Glyoxylate and dicarboxylate metabolism in an organism or community that the file does not name
Subsystem of SRR9274819.asm1 (Gibbons-Lab/2021_microbiome_course_data), a genome-scale metabolic model of an organism or community that the file does not name. It holds 4 reactions and 4 genes.
The model file names no subsystems; reactions are grouped by the subsystem or pathway that their identifiers have in BiGG, VMH, KEGG or MetaCyc, so a group may be only a fragment of its pathway.

1. 2-dehydro-3-deoxy-phosphogluconate aldolase (DDPGA), EC 4.1.3.16, 4.1.3.42
   4 Hydroxy 2 oxoglutarate ⇌ Glyoxylate + Pyruvate  (cytosol)

2. Glyoxylate oxidase (GLXO1)
   Glyoxylate + H2O + NAD+ → 2 H+ + NADH + Oxalate  (cytosol)
   Genes: k141_1_29 or k141_36_31

3. Serine-glyoxilate aminotransferase (SPT_syn), EC 2.6.1.45
   Glyoxylate + L-Serine ⇌ Glycine + Hydroxypyruvate  (cytosol)

4. (3R)-3-Hydroxybutanoyl-CoA hydro-lyase (HBCHLR), EC 4.2.1.55
   (R)-3-Hydroxybutyryl-CoA ⇌ Crotonoyl-CoA + H2O  (cytosol)
   Genes: k141_56_11 or k141_56_12

Genes: k141_1_29, k141_36_31, k141_56_11, k141_56_12